Aminobenzoate degradation in an organism or community that the file does not name
Subsystem of Brucella_SEED_model (jotech/gapseq), a genome-scale metabolic model of an organism or community that the file does not name. It holds 3 reactions and 7 genes.
The model file names no subsystems; reactions are grouped by the subsystem or pathway that their identifiers have in BiGG, VMH, KEGG or MetaCyc, so a group may be only a fragment of its pathway.

1. Acylamide aminohydrolase, EC 3.5.1.4
   H2O + Benzamide -> NH3 + Benzoate  (cytosol_0)
   Genes: fig|6666666.289771.peg.2557

2. 4-Nitrophenyl phosphate phosphohydrolase, EC 3.1.3.1, 3.1.3.2, 3.1.3.41
   H2O + 4-Nitrophenyl phosphate -> Phosphate + PNP  (cytosol_0)
   Genes: fig|6666666.289771.peg.4454 or fig|6666666.289771.peg.3662 or fig|6666666.289771.peg.3899

3. 4 hydroxybenzoate carboxy lyase phenol forming, EC 4.1.1.61
   H+ + 4-Hydroxybenzoate <-> CO2 + Phenol  (cytosol_0)
   Genes: fig|6666666.289771.peg.5284 or fig|6666666.289771.peg.5356 or fig|6666666.289771.peg.515